Shewanella_SEED_model (Waschina/gapseqEval): Lipopolysaccharide biosynthesis
Organism: an organism or community that the file does not name
18 reactions and 11 genes.
The model file names no subsystems; reactions are grouped by the subsystem or pathway that their identifiers have in BiGG, VMH, KEGG or MetaCyc, so a group may be only a fragment of its pathway.

1. phosphoenolpyruvate D arabinose 5 phosphate C 1 carboxyvinyltransferase phosphate hydrolysing 2 carboxy 2 oxoethyl forming, EC 2.5.1.55, 4.1.2.16
   H2O + Phosphoenolpyruvate + D-Arabinose5-phosphate -> Phosphate + 3-Deoxy-D-manno-octulosonate8-phosphate  (cytosol_0)
   Genes: 6666666.524381.peg.3742

2. 3-Deoxy-D-manno-octulosonate-8-phosphate 8-phosphohydrolase, EC 3.1.3.45
   H2O + 3-Deoxy-D-manno-octulosonate8-phosphate -> Phosphate + KDO  (cytosol_0)
   Genes: 6666666.524381.peg.3870

3. CTP:3-deoxy-D-manno-octulosonate cytidylyltransferase, EC 2.7.7.38
   CTP + KDO -> PPi + H+ + CMP-KDO  (cytosol_0)
   Genes: 6666666.524381.peg.2411 or 6666666.524381.peg.1591

4. CMP 3 deoxy D manno oct 2 ulosonate lipid IVA 3 deoxy D manno oct 2 ulosonate transferase, EC 2.4.99.12
   CMP-KDO + Lipid IV(A) -> H+ + KDO-lipid IV(A) + CMP  (cytosol_0)
   Genes: unknown gene

5. CMP 3 deoxy D manno oct 2 ulosonate KDO lipid IVA 3 deoxy D manno oct 2 ulosonate transferase, EC 2.4.99.13
   CMP-KDO + KDO-lipid IV(A) -> kdo2-lipid iva + CMP + H+  (cytosol_0)
   Genes: unknown gene

6. Endotoxin Synthesis (lauroyl transferase), EC 2.3.1.-, 2.3.1.241
   kdo2-lipid iva + Dodecanoyl-ACP -> Lauroyl-KDO2-lipid IV(A) + ACP  (cytosol_0)
   Genes: 6666666.524381.peg.3659

7. Endotoxin Synthesis (myristoyl transferase), EC 2.3.1.-
   Lauroyl-KDO2-lipid IV(A) + Myristoyl-ACP -> ACP + kdo2-lipid a  (cytosol_0)
   Genes: unknown gene

8. 3 Hydroxytetradecanoly acyl carrier protein UDP N acetyl glucosamine 3 O 3 hydroxytetradecanoyltransferase, EC 2.3.1.129
   UDP-N-acetylglucosamine + H+ + HMA -> UDP-3-O-(beta-hydroxymyristoyl)-N-acetylglucosamine + ACP  (cytosol_0)
   Genes: 6666666.524381.peg.1598

9. UDP 3 O 3R 3 hydroxymyristoyl N acetylglucosamine amidohydrolase, EC 3.5.1.108
   H2O + UDP-3-O-(beta-hydroxymyristoyl)-N-acetylglucosamine <-> Acetate + UDP-3-O-(beta-hydroxymyristoyl)-D-glucosamine  (cytosol_0)
   Genes: 6666666.524381.peg.4107

10. 3R 3 hydroxymyristoyl acyl carrier protein UDP 3 O 3R 3 hydroxymyristoyl alpha D glucosamine N acetyltransferase, EC 2.3.1.191
   UDP-3-O-(beta-hydroxymyristoyl)-D-glucosamine + HMA -> UDP-2,3-bis(3-hydroxytetradecanoyl)glucosamine + ACP  (cytosol_0)
   Genes: 6666666.524381.peg.1596

11. UDP 2 3 bis3 hydroxytetradecanoylglucosamine 2 3 bis 3 hydroxytetradecanoyl alpha D glucosaminyl 1 phosphate 2 3 bis3 hydroxytetradecanoyl glucosaminyltransferase, EC 2.4.1.182
   UDP-2,3-bis(3-hydroxytetradecanoyl)glucosamine + Lipid X <-> UDP + Lipid A disaccharide  (cytosol_0)
   Genes: 6666666.524381.peg.1599

12. ATP 2 3 2 3 tetrakis3 hydroxytetradecanoyl D glucosaminyl beta D 1 6 glucosaminyl alpha phosphate 4 O phosphotransferase, EC 2.7.1.130
   ATP + Lipid A disaccharide <-> ADP + H+ + Lipid IV(A)  (cytosol_0)
   Genes: 6666666.524381.peg.2732

13. UDP 2 3 bis3R 3 hydroxymyristoyl alpha D glucosamine 2 3 bis3R 3 hydroxymyristoyl beta D glucosaminyl 1 phosphate phosphohydrolase, EC 3.6.1.54
   H2O + UDP-2,3-bis(3-hydroxytetradecanoyl)glucosamine -> 2 H+ + UMP + Lipid X  (cytosol_0)
   Genes: 6666666.524381.peg.1735

14. D glycero beta D manno heptose 7 phosphate aldose ketose isomerase, EC 5.3.1.28
   Sedoheptulose7-phosphate -> D-Glycero-D-manno-heptose7-phosphate  (cytosol_0)
   Genes: unknown gene

15. ATP D glycero beta D manno heptose 7 phosphate 1 phosphotransferase, EC 2.7.1.167
   ATP + D-Glycero-D-manno-heptose7-phosphate -> D-Glycero-D-manno-heptose1-7-bisphosphate + H+ + ADP  (cytosol_0)
   Genes: unknown gene

16. D glycero beta D manno heptose 1 7 bisphosphate 7 phosphohydrolase, EC 3.1.3.82
   D-Glycero-D-manno-heptose1-7-bisphosphate + H2O -> D-Glycero-D-manno-heptose1-phosphate + Phosphate  (cytosol_0)
   Genes: unknown gene

17. ATP D glycero beta D manno heptose 1 phosphate adenylyltransferase, EC 2.7.7.70
   ATP + D-Glycero-D-manno-heptose1-phosphate -> PPi + ADP-D-glycero-D-manno-heptose  (cytosol_0)
   Genes: unknown gene

18. ADP-D-glycero-D-manno-heptose 6-epimerase, EC 5.1.3.20
   ADP-D-glycero-D-manno-heptose -> ADP-L-glycero-D-manno-heptose  (cytosol_0)
   Genes: unknown gene